L-proline biosynthesis I in an organism or community that the file does not name
Subsystem of bin_011 (David-Lee86/min-com-choc), a genome-scale metabolic model of an organism or community that the file does not name. It holds 4 reactions and 2 genes.

reaction | equation | compartment | EC | gene rule | PMID
L-glutamate 5-semialdehyde dehydratase (spontaneous) | H+ + H2O + (S)-1-pyrroline-5-carboxylate <=> L-glutamate-5-semialdehyde | cytosol | - | - | -
L-Proline:NAD+ 5-oxidoreductase | (S)-1-pyrroline-5-carboxylate + NAD(P)H + 2 H+ => L-proline + NAD(P)+ | cytosol | - | - | -
ATP:L-glutamate 5-phosphotransferase | L-glutamate + ATP => γ-L-glutamyl 5-phosphate + ADP | cytosol | - | bin_011_contig11_20848_21645_+ | -
glutamate-5-semialdehyde dehydrogenase | γ-L-glutamyl 5-phosphate + NADPH + H+ => L-glutamate-5-semialdehyde + phosphate + NADP+ | cytosol | - | (bin_011_contig11_21648_22889_+) or (bin_011_contig11_20848_21645_+) | -

Genes: bin_011_contig11_21648_22889_+, bin_011_contig11_20848_21645_+